Pathway: Pyrimidine metabolism - Methanosarcina barkeri 3
KEGG pathway mbak00240
Organism: Methanosarcina barkeri 3 (Prokaryotes > Archaea > Methanobacteriota > Methanosarcina)
Genes are placed on KEGG's reference pathway by orthology. The organism may not use every step.
Class: Metabolism > Nucleotide metabolism

[De novo pyrimidine biosynthesis, glutamine (+ PRPP) => UMP (module M00051, complete in this genome)]
Step 1: L-Glutamine => Carbamoyl phosphate. 2 ATP + L-Glutamine + HCO3- + H2O <=> 2 ADP + Orthophosphate + L-Glutamate + Carbamoyl phosphate (R00575, EC 6.3.5.5). Catalysed by carbamoyl-phosphate synthase large subunit: MSBR3_1113; carbamoyl-phosphate synthase small subunit: MSBR3_1114.
Step 2: Carbamoyl phosphate => N-Carbamoyl-L-aspartate. Carbamoyl phosphate + L-Aspartate <=> Orthophosphate + N-Carbamoyl-L-aspartate (R01397, EC 2.1.3.2). Catalysed by aspartate carbamoyltransferase catalytic subunit: MSBR3_3370; aspartate carbamoyltransferase regulatory subunit: MSBR3_3369.
Step 3: N-Carbamoyl-L-aspartate <=> (S)-Dihydroorotate. (S)-Dihydroorotate + H2O <=> N-Carbamoyl-L-aspartate (R01993, EC 3.5.2.3). Catalysed by dihydroorotase: MSBR3_1699.
Step 4: (S)-Dihydroorotate <=> Orotate. (S)-Dihydroorotate + NAD+ <=> Orotate + H+ + NADH (R01869, EC 1.3.1.14). Catalysed by dihydroorotate dehydrogenase electron transfer subunit: MSBR3_2001; dihydroorotate dehydrogenase (NAD+) catalytic subunit: MSBR3_2000.
Step 5: Orotate + 5-Phospho-alpha-D-ribose 1-diphosphate <=> Orotidine 5'-phosphate. Orotidine 5'-phosphate + Diphosphate <=> Orotate + 5-Phospho-alpha-D-ribose 1-diphosphate (R01870, EC 2.4.2.10). Catalysed by orotate phosphoribosyltransferase: MSBR3_0104.
Step 6: Orotidine 5'-phosphate => UMP. Orotidine 5'-phosphate <=> UMP + CO2 (R00965, EC 4.1.1.23). Catalysed by orotidine-5'-phosphate decarboxylase: MSBR3_1211, MSBR3_1586.

[Pyrimidine ribonucleotide biosynthesis, UMP => UDP/UTP,CDP/CTP (module M00052, complete in this genome)]
Step 1: UMP <=> UDP. ATP + UMP <=> ADP + UDP (R00158, EC 2.7.4.22). Catalysed by uridylate kinase: MSBR3_2074.
Step 2: UDP <=> UTP. ATP + UDP <=> ADP + UTP (R00156, EC 2.7.4.6). Catalysed by nucleoside-diphosphate kinase: MSBR3_1256.
Step 3: UTP => CTP. ATP + UTP + Ammonia <=> ADP + Orthophosphate + CTP (R00571, EC 6.3.4.2). Catalysed by CTP synthase: MSBR3_0101. Alternatively: ATP + UTP + L-Glutamine + H2O <=> ADP + Orthophosphate + CTP + L-Glutamate (R00573, EC 6.3.4.2). Catalysed by CTP synthase: MSBR3_0101.
Step 4: CTP <=> CDP. ATP + CDP <=> ADP + CTP (R00570, EC 2.7.4.6). Catalysed by nucleoside-diphosphate kinase: MSBR3_1256.

[Pyrimidine deoxyribonucleotide biosynthesis, UDP => dTTP (module M00938, partly present)]
Step 1: UDP => dUDP. dUDP + Thioredoxin disulfide + H2O <=> Thioredoxin + UDP (R02018, EC 1.17.4.1). Catalysed by ribonucleoside-diphosphate reductase alpha chain: MSBR3_0487.
Step 2: dUDP <=> dUTP. ATP + dUDP <=> ADP + dUTP (R02331, EC 2.7.4.6). Catalysed by nucleoside-diphosphate kinase: MSBR3_1256.
Step 3: dUTP => dUMP. dUTP + H2O <=> dUMP + Diphosphate (R02100, EC 3.6.1.23). Catalysed by dUTP diphosphatase: MSBR3_2088.
Step 4: dUMP => dTMP. dUMP + 5,10-Methylenetetrahydrofolate <=> Dihydrofolate + dTMP (R02101, EC 2.1.1.45). Catalysed by thymidylate synthase: MSBR3_2331.
Step 5: dTMP => dTDP. ATP + dTMP <=> ADP + dTDP (R02094, EC 2.7.4.9). Catalysed by dTMP kinase: MSBR3_3307.
Step 6: dTDP <=> dTTP. ATP + dTDP <=> ADP + dTTP (R02093, EC 2.7.4.6). Catalysed by nucleoside-diphosphate kinase: MSBR3_1256.

[Deoxyribonucleotide biosynthesis, ADP/GDP/CDP/UDP => dATP/dGTP/dCTP/dUTP (module M00053, partly present)]
Step 1: ADP => dADP. dADP + Thioredoxin disulfide + H2O <=> Thioredoxin + ADP (R02017, EC 1.17.4.1). Catalysed by ribonucleoside-diphosphate reductase alpha chain: MSBR3_0487.
Step 2: dADP => dATP. ATP + dADP <=> ADP + dATP (R01137, EC 2.7.4.6). Catalysed by nucleoside-diphosphate kinase: MSBR3_1256.
Step 3: New starting compound: GDP => dGDP. dGDP + Thioredoxin disulfide + H2O <=> GDP + Thioredoxin (R02019, EC 1.17.4.1). Catalysed by ribonucleoside-diphosphate reductase alpha chain: MSBR3_0487.
Step 4: dGDP => dGTP. ATP + dGDP <=> ADP + dGTP (R01857, EC 2.7.4.6). Catalysed by nucleoside-diphosphate kinase: MSBR3_1256.
Step 5: New starting compound: CDP => dCDP. dCDP + Thioredoxin disulfide + H2O <=> Thioredoxin + CDP (R02024, EC 1.17.4.1). Catalysed by ribonucleoside-diphosphate reductase alpha chain: MSBR3_0487.
Step 6: dCDP <=> dCTP. ATP + dCDP <=> ADP + dCTP (R02326, EC 2.7.4.6). Catalysed by nucleoside-diphosphate kinase: MSBR3_1256.
Step 7: New starting compound: UDP => dUDP. Reaction R02018 (MSBR3_0487), as in step 1 of module M00938.
Step 8: dUDP <=> dUTP. Reaction R02331 (MSBR3_1256), as in step 2 of module M00938.

[Further reactions]
- UMP => Uridine. UMP + H2O <=> Uridine + Orthophosphate (R00963, EC 3.1.3.5). Catalysed by 5'-nucleotidase: MSBR3_2932; 5'/3'-nucleotidase: MSBR3_3394.
- UMP => Uracil. UMP + Orthophosphate <=> Uracil + D-Ribose 1,5-bisphosphate (R10838, EC 2.4.2.57). Catalysed by AMP phosphorylase: MSBR3_0180.
- dUMP => dUDP. ATP + dUMP <=> ADP + dUDP (R02098, EC 2.7.4.9). Catalysed by dTMP kinase: MSBR3_3307.
- dUMP => Deoxyuridine. dUMP + H2O <=> Deoxyuridine + Orthophosphate (R02102, EC 3.1.3.5). Catalysed by 5'-nucleotidase: MSBR3_2932; 5'/3'-nucleotidase: MSBR3_3394.
- dTMP => Thymidine. dTMP + H2O <=> Thymidine + Orthophosphate (R01569, EC 3.1.3.5). Catalysed by 5'-nucleotidase: MSBR3_2932; 5'/3'-nucleotidase: MSBR3_3394.
- dTTP => dTMP. dTTP + H2O <=> dTMP + Diphosphate (R11323, EC 3.6.1.-). Catalysed by nucleoside triphosphate pyrophosphatase: MSBR3_1795.
- UTP => UMP. UTP + H2O <=> UMP + Diphosphate (R00662, EC 3.6.1.-). Catalysed by nucleoside triphosphate pyrophosphatase: MSBR3_1795.
- UTP => dUTP. UTP + Formate <=> dUTP + CO2 + H2O (R11635, EC 1.1.98.6). Catalysed by ribonucleoside-triphosphate reductase (formate): MSBR3_3426.
- CTP => CMP. CTP + H2O <=> CMP + Diphosphate (R00515, EC 3.6.1.-). Catalysed by nucleoside triphosphate pyrophosphatase: MSBR3_1795.
- Cytidine => CMP. ATP + Cytidine <=> ADP + CMP (R00513, EC 2.7.1.213). Catalysed by nucleoside kinase: MSBR3_0268.
- CMP => Cytidine. CMP + H2O <=> Cytidine + Orthophosphate (R00511, EC 3.1.3.5). Catalysed by 5'-nucleotidase: MSBR3_2932; 5'/3'-nucleotidase: MSBR3_3394.
- CMP <=> CDP. ATP + CMP <=> ADP + CDP (R00512, EC 2.7.4.25). Catalysed by CMP/dCMP kinase: MSBR3_2593.
- CMP => Cytosine. CMP + Orthophosphate <=> Cytosine + D-Ribose 1,5-bisphosphate (R10837, EC 2.4.2.57). Catalysed by AMP phosphorylase: MSBR3_0180.
- dCMP => dUMP. dCMP + H2O <=> dUMP + Ammonia (R01663, EC 3.5.4.12). Catalysed by dCMP deaminase: MSBR3_2291.
- dCMP => Deoxycytidine. dCMP + H2O <=> Deoxycytidine + Orthophosphate (R01664, EC 3.1.3.5). Catalysed by 5'-nucleotidase: MSBR3_2932; 5'/3'-nucleotidase: MSBR3_3394.
- dCMP <=> dCDP. ATP + dCMP <=> ADP + dCDP (R01665, EC 2.7.4.25). Catalysed by CMP/dCMP kinase: MSBR3_2593.
- 2'-Deoxy-5-hydroxymethylcytidine-5'-diphosphate => 2'-Deoxy-5-hydroxymethylcytidine-5'-triphosphate. 2'-Deoxy-5-hydroxymethylcytidine-5'-diphosphate + ATP <=> 2'-Deoxy-5-hydroxymethylcytidine-5'-triphosphate + ADP (R00139, EC 2.7.4.6). Catalysed by nucleoside-diphosphate kinase: MSBR3_1256.
- CTP => dCTP. CTP + Formate <=> dCTP + CO2 + H2O (R11636, EC 1.1.98.6). Catalysed by ribonucleoside-triphosphate reductase (formate): MSBR3_3426.
- 3'-UMP => Uridine. 3'-UMP + H2O <=> Uridine + Orthophosphate (R01877, EC 3.1.3.6). Catalysed by 5'/3'-nucleotidase: MSBR3_3394.
- 3'-CMP => Cytidine. 3'-CMP + H2O <=> Cytidine + Orthophosphate (R02370, EC 3.1.3.6). Catalysed by 5'/3'-nucleotidase: MSBR3_3394.

[Modules complete in this genome]
- De novo pyrimidine biosynthesis, glutamine (+ PRPP) => UMP (M00051)
- Pyrimidine ribonucleotide biosynthesis, UMP => UDP/UTP,CDP/CTP (M00052)
- Pentose bisphosphate pathway (nucleoside degradation), archaea, nucleoside/NMP => 3-PGA/glycerone phosphate (M00968)
